EMBL GEMs Fusobacterium necrophorum subsp funduliforme ATCC 51357: Folate Metabolism
Organism: Fusobacterium necrophorum subsp funduliforme ATCC 51357
8 reactions and 6 genes.
The model file names no subsystems; reactions are grouped by the subsystem or pathway that their identifiers have in BiGG, VMH, KEGG or MetaCyc, so a group may be only a fragment of its pathway.

reaction | equation | compartment | EC | gene rule | PMID
FTCD: Formimidoyltransferase cyclodeaminase reversible | 2 H+ + 5forthf c -> 5,10-Methenyltetrahydrofolate + Ammonium | cytosol | 4.3.1.4 | - | -
MTHFC: Methenyltetrahydrofolate cyclohydrolase | H2O + 5,10-Methenyltetrahydrofolate <-> 10-Formyltetrahydrofolate + H+ | cytosol | 3.5.4.9 | WP_005954597.1 or WP_005958256.1 or WP_005958778.1 | -
MTHFD: Methylenetetrahydrofolate dehydrogenase (NADP) | 5,10-Methylenetetrahydrofolate + Nicotinamide adenine dinucleotide phosphate <-> 5,10-Methenyltetrahydrofolate + Nicotinamide adenine dinucleotide phosphate - reduced | cytosol | 1.5.1.5 | WP_005958256.1 | -
GCALDD: Glycolaldehyde dehydrogenase | Glycolaldehyde + H2O + Nicotinamide adenine dinucleotide -> Glycolate + 2 H+ + Nicotinamide adenine dinucleotide - reduced | cytosol | 1.2.1.21 | - | -
GLUFORT: Formimidoyltransferase cyclodeaminase | L-Glutamate + 5forthf c <-> H+ + 5,6,7,8-Tetrahydrofolate + N-Formimidoyl-L-glutamate | cytosol | 4.3.1.4 | WP_005952951.1 | -
FTHFLi: Formate-tetrahydrofolate ligase | ATP + Formate + 5,6,7,8-Tetrahydrofolate -> 10-Formyltetrahydrofolate + ADP + Phosphate | cytosol | 6.3.4.3 | WP_005954597.1 | -
HPPK: 2-amino-4-hydroxy-6-hydroxymethyldihydropteridine diphosphokinase | ATP + 2 Amino 4 hydroxy 6 hydroxymethyl 7 8 dihydropteridine -> AMP + H+ + 2 Amino 4 hydroxy 6 hydroxymethyl 7 8 dihydropteridine diphosphate | cytosol | - | WP_005956883.1 | -
FOLD3: Dihydropteroate synthase | 4-Aminobenzoate + 2 Amino 4 hydroxy 6 hydroxymethyl 7 8 dihydropteridine diphosphate -> Dihydropteroate + Diphosphate | cytosol | 2.5.1.15 | WP_005956871.1 | -